One subsystem of 1496.5990.PATRIC.KEGGprot.bhi (csbl/cdifficile_diet_interactions), a genome-scale metabolic model of an organism or community that the file does not name: 12 reactions and 34 genes.
The model file names no subsystems; reactions are grouped by the subsystem or pathway that their identifiers have in BiGG, VMH, KEGG or MetaCyc, so a group may be only a fragment of its pathway.
Identifiers like cdf:CD630_32210 are KEGG genes, often of other species, which seem to stand in for this genome's matching genes.

- N-acetyl-LL-2,6-diaminopimelate + H2O <=> LL-2,6-Diaminopimelate + Acetate in the cytosol. N6-Acetyl-LL-2,6-diaminoheptanedioate amidohydrolase (EC 3.5.1.47), encoded by cdf:CD630_32210.
- LL-2,6-Diaminopimelate <=> meso-2,6-Diaminopimelate in the cytosol. DAPE (EC 5.1.1.7), encoded by cdf:CD630_25900.
- H+ + meso-2,6-Diaminopimelate => L-Lysine + CO2 in the cytosol. DAP-decarboxylase (EC 4.1.1.20), encoded by cdc:CD196_1917 or caer:CSV91_01285.
- UDP-N-acetylmuramoyl-L-alanyl-D-glutamate + ATP + meso-2,6-Diaminopimelate => UDP-N-acetylmuramoyl-L-alanyl-D-gamma-glutamyl-meso-2-6-diaminopimelate + ADP + Phosphate + H+ in the cytosol. Udp-N-Acetylmuramoyl-L-Alanyl-D-Glutamate:(L)-Meso-2,6-Diaminoheptanedioate Gamma-Ligase (Adp-Forming) (EC 6.3.2.13), encoded by cdc:CD196_2505.
- Ala-Ala + UDP-N-acetylmuramoyl-L-alanyl-D-gamma-glutamyl-meso-2-6-diaminopimelate + ATP <=> UDP-N-acetylmuramoyl-L-alanyl-D-glutamyl-6-carboxy-L-lysyl-D-alanyl- D-alanine + ADP + Phosphate + H+ in the cytosol. UDP-N-acetylmuramoyl-L-alanyl-D-glutamyl-meso-2,6-diaminopimeloyl-D-alanyl-D-alanine synthetase (EC 6.3.2.10, 6.3.2.15), encoded by dsf:UWK_01734 or cdf:CD630_26550 or thu:AC731_011185 or halk:CUU95_12670.
- N-Succinyl-L-2,6-diaminopimelate + H2O <=> Succinate + LL-2,6-Diaminopimelate in the cytosol. N-Succinyl-LL-2,6-diaminoheptanedioate amidohydrolase (EC 3.5.1.18), encoded by jeh:EJN90_09380 or pub:SAR11_0462 or puf:UFO1_1051 or cdf:CD630_02910 or lacy:A4V08_35160 or pdc:CDIF630_00257 or plx:CW734_04390 or tli:Tlie_0019 or cdc:CD196_1852.
- tetrahydrodipicolinate + NAD <=> Dihydrodipicolinate + NADH + H+ in the cytosol. (S)-2,3,4,5-tetrahydropyridine-2,6-dicarboxylate:NAD(P)+ oxidoreductase (EC 1.3.1.26), encoded by cdf:CD630_32290 or cdf:CD630_32260.
- NADP + tetrahydrodipicolinate <=> NADPH + H+ + Dihydrodipicolinate in the cytosol. (S)-2,3,4,5-tetrahydropyridine-2,6-dicarboxylate:NAD(P)+ oxidoreductase (EC 1.3.1.26), encoded by cdf:CD630_32290 or cdf:CD630_32260.
- H2O + Acetyl-CoA + 2-Oxoglutarate => Homocitrate + CoA + H+ in the cytosol. Homocitrate Synthase (EC 2.3.3.14, 4.1.3.21), encoded by cdf:CD630_08320.
- L-2-Aminoadipate + 2-Oxoglutarate <=> 2-Oxoadipate + L-Glutamate in the cytosol. 2-Aminoadipic Aminotransferase (EC 2.6.1.39), encoded by mas:Mahau_2250 or cdrk:B9W14_12950 or cck:Ccar_08480 or cdf:CD630_36640 or dai:Desaci_2415 or roc:HF520_02675 or pdc:CDIF630_02666 or aoe:Clos_1183 or bge:BC1002_0841 or cck:Ccar_07470 or dgi:Desgi_0526.
- 2-Oxoglutarate + N-Succinyl-L-2,6-diaminopimelate <=> N-Succinyl-L-2-amino-6-oxopimelate + L-Glutamate in the cytosol. N-Succinyl-L-2,6-Diaminoheptanedioate:2-Oxoglutarate Amino-Transferase (EC 2.6.1.17), encoded by cdc:CD196_1901.
- H2O + Succinyl-CoA + tetrahydrodipicolinate <=> N-Succinyl-L-2-amino-6-oxopimelate + CoA in the cytosol. Succinyl-Coa:2,3,4,5-Tetrahydropyridine-2,6-Dicarboxylate N-Succinyltransferase (EC 2.3.1.117), encoded by cdf:CD630_32270.

Genes: cdf:CD630_25900, dsf:UWK_01734, cdf:CD630_26550, thu:AC731_011185, halk:CUU95_12670, cdc:CD196_1917, caer:CSV91_01285, cdf:CD630_32210, cdf:CD630_32290, cdf:CD630_32260, jeh:EJN90_09380, pub:SAR11_0462, puf:UFO1_1051, cdf:CD630_02910, lacy:A4V08_35160, pdc:CDIF630_00257, plx:CW734_04390, tli:Tlie_0019, cdc:CD196_1852, cdf:CD630_08320, mas:Mahau_2250, cdrk:B9W14_12950, cck:Ccar_08480, cdf:CD630_36640, dai:Desaci_2415, roc:HF520_02675, pdc:CDIF630_02666, aoe:Clos_1183, bge:BC1002_0841, cck:Ccar_07470, dgi:Desgi_0526, cdc:CD196_1901, cdf:CD630_32270, cdc:CD196_2505

Subsystem: Lysine biosynthesis